Reactions with no subsystem in an organism or community that the file does not name
Subsystem of SRR9220757.asm1 (Gibbons-Lab/2021_microbiome_course_data), a genome-scale metabolic model of an organism or community that the file does not name. It holds 44 reactions and 29 genes.

1. Aryl alcohol dehydrogenase (AALDH)
   NADH + Phenylacetaldehyde <=> NAD+ + Phenylethyl alcohol  (cytosol)
   Genes: k141_60_83

2. Phosphoribosylaminoimidazole carboxylase (AIRCra)
   5-amino-1-(5-phospho-D-ribosyl)imidazole + ATP + CO2 + H2O => 5-Carboxyamino-1-(5-phospho-D-ribosyl)imidazole + ADP + 2 H+ + Phosphate  (cytosol)
   Genes: k141_62_31

3. Phosphoribosylaminoimidazole carboxymutase (AIRCrb)
   5-Carboxyamino-1-(5-phospho-D-ribosyl)imidazole => 5-amino-1-(5-phospho-D-ribosyl)imidazole-4-carboxylate  (cytosol)
   Genes: k141_62_30

4. Arginine deiminase (ARGDI_1)
   L-Arginine + H2O => L-Citrulline + H+ + Ammonia  (cytosol)
   Genes: k141_55_61

5. Carbamate kinase (CBMK4)
   ATP + CO2 + Ammonia => ADP + Carbamoyl phosphate + H+  (cytosol)
   Genes: k141_55_59

6. CTP synthase (NH3) (CTPS1_2)
   ATP + Ammonia + UTP => ADP + CTP + H+ + Phosphate  (cytosol)
   Genes: k141_25_161

7. Biomass reaction (Growth)
   0.000223 10-Formyltetrahydrofolate + 0.513689 L-Alanine + 0.000223 S-Adenosyl-L-methionine + 0.295792 L-Arginine + 0.241055 L-Asparagine + 0.241055 L-Aspartate + 54.1248 ATP + 0.005205 Calcium + 0.005205 Chloride + 0.000576 CoA + 0.0001 Co2+ + 0.133508 CTP + 0.000709 Copper + 0.09158 L-Cysteine + 0.026166 DATP + 0.027017 DCTP + 0.027017 DGTP + 0.026166 DTTP + 0.000223 FAD + 0.006715 Fe2+ + 0.007808 Iron (Fe3+) + 0.26316 L-Glutamine + 0.26316 L-Glutamate + 0.612638 Glycine + 0.215096 GTP + 48.6015 H2O + 0.094738 L-Histidine + 0.290529 L-Isoleucine + 0.195193 Potassium + 0.450531 L-Leucine + 0.343161 L-Lysine + 0.153686 L-Methionine + 0.008675 Magnesium + 0.000223 5,10-Methylenetetrahydrofolate + 0.000691 Manganese + 0.0001 Menaquinol 8 + 0.001831 NAD+ + 0.000447 NADP+ + 0.185265 L-Phenylalanine + 0.221055 L-Proline + 0.000223 Pyridoxal 5'-phosphate + 0.000223 Riboflavin C17H20N4O6 + 0.215792 L-Serine + 0.004338 Sulfate + 0.000223 5,6,7,8-Tetrahydrofolate + 0.000223 Thiamine diphosphate + 0.253687 L-Threonine + 0.056843 L-Tryptophan + 0.137896 L-Tyrosine + 0.1 Undecaprenyl-diphospho-N-acetylmuramoyl-(N-acetylglucosamine)-L-ala-D-glu-meso-2,6-diaminopimeloyl-D-ala-D-ala + 0.144104 UTP + 0.423162 L-Valine + 0.000341 Zinc => 53.95 ADP + 53.95 H+ + 53.9457 Phosphate + 0.773903 Diphosphate  (cytosol)

8. Cysteine lyase (nadph) (CYSLY3)
   L-Cysteine + H+ + NADPH => L-Alanine + Hydrogen sulfide + NADP+  (cytosol)
   Genes: k141_18_161
   MetaNetX MNXR97005

9. DCMP deaminase (DCMPDA_1)
   DCMP + H2O => DUMP + Ammonia  (cytosol)
   Genes: k141_29_22

10. Diaminohydroxyphosphoribosylaminopyrimidine deaminase (DHPPDA_2)
   2 5 Diamino 6 hydroxy 4 5 phosphoribosylamino pyrimidine + H2O => 5-Amino-6-(5'-phosphoribosylamino)uracil + Ammonia  (cytosol)
   Genes: k141_36_63

11. FGFT
   N2-Formyl-N1-(5-phospho-D-ribosyl)glycinamide + 2 H+ + 5,6,7,8-Tetrahydrofolate => N1-(5-Phospho-D-ribosyl)glycinamide + H2O + 5,10-Methenyltetrahydrofolate  (cytosol)
   Genes: k141_62_40

12. Fumarate reductase NADH (FRDx)
   Fumarate + H+ + NADH => NAD+ + Succinate  (cytosol)
   Genes: k141_58_23

13. Aldose 1 epimerase (GALM)
   D-Galactose <=> Alpha D galactose  (cytosol)
   Genes: k141_44_41

14. Galactokinase (GALK2)
   Alpha D galactose + ATP => ADP + Alpha-D-Galactose 1-phosphate + H+  (cytosol)
   Genes: k141_44_42

15. Glutamine synthetase (GLNS_1)
   ATP + L-Glutamate + Ammonia => ADP + L-Glutamine + Phosphate  (cytosol)
   Genes: k141_25_164

16. Glutamyl tRNA synthetase (GLUTRS_2)
   ATP + L-Glutamate + TRNA (Glu) => AMP + L-Glutamyl-tRNA(Glu) + Diphosphate  (cytosol)
   Genes: k141_10_71

17. Glutaredoxin reductase (GRXR), EC 1.8.4.2
   Glutaredoxin (oxidized) + 2 Reduced glutathione => Glutaredoxin (reduced) + Oxidized glutathione  (cytosol)
   MetaNetX MNXR100431

18. Carboxylic acid dissociation (H2CO3D2)
   H+ + Bicarbonate <=> Carbonic acid  (cytosol)
   Genes: none (spontaneous)
   MetaNetX MNXR138494

19. Malolactic enzyme (MALLAC)
   H+ + L-Malate => CO2 + L-Lactate  (cytosol)
   Genes: k141_25_116

20. 2C-methyl-D-erythritol 2,4 cyclodiphosphate dehydratase (FRDX) (MECDPDH3_syn)
   2-C-methyl-D-erythritol 2,4-cyclodiphosphate + 2 Reduced ferredoxin + H+ => 2 Oxidized ferredoxin + 1-hydroxy-2-methyl-2-(E)-butenyl 4-diphosphate + H2O  (cytosol)

21. NADH peroxidase (NADHPO), EC 1.11.1.1
   Hydrogen peroxide + H+ + NADH => 2 H2O + NAD+  (cytosol)
   Genes: k141_18_49 or (k141_18_197 and k141_18_198)
   Rhea 18509, 18510; KEGG R00090; MetaNetX MNXR101879

22. NADH oxidase (NOX), EC 1.6.3.1, 1.6.3.3
   H+ + NADH + O2 => Hydrogen peroxide + NAD+  (cytosol)
   Genes: k141_10_52 or k141_18_49 or k141_39_90
   Rhea 11264, 11265; KEGG R07171; MetaNetX MNXR102010

23. Naphthoate synthase a (NPHSa)
   H+ + O-Succinylbenzoyl-CoA => 1,4-Dihydroxy-2-naphthoyl-CoA + H2O  (cytosol)
   Genes: k141_18_188

24. Naphthoate synthase b (NPHSb)
   1,4-Dihydroxy-2-naphthoyl-CoA + H2O => CoA + 1,4-Dihydroxy-2-naphthoate + H+  (cytosol)

25. 1 4 dihydroxy 2 naphthoate octaprenyltransferase (DHNAOT_1)
   1,4-Dihydroxy-2-naphthoate + NAD+ + All-trans-Octaprenyl diphosphate => 2-Demethylmenaquinone 8 + CO2 + NADH + Diphosphate  (cytosol)
   Genes: k141_10_10

26. Ornithine cyclodeaminase (ORNCD_1)
   L Ornithine => H+ + Ammonia + L-Proline  (cytosol)
   Genes: k141_25_109

27. PDC
   2-(alpha-Hydroxyethyl)thiamine diphosphate <=> Acetaldehyde + Thiamine diphosphate  (cytosol)

28. Pyruvate acetaldehydetransferase (decarboxylating) (ACLSa_1)
   2 H+ + Pyruvate + Thiamine diphosphate => 2-(alpha-Hydroxyethyl)thiamine diphosphate + CO2  (cytosol)
   Genes: k141_52_25

29. 2-aceto-2-hydroxybutanoate synthase (ACHBS2)
   2-(alpha-Hydroxyethyl)thiamine diphosphate + 2-Oxobutanoate => (S)-2-Aceto-2-hydroxybutanoate + H+ + Thiamine diphosphate  (cytosol)
   Genes: k141_52_25

30. Acetolactate synthase (ACLSb_1)
   2-(alpha-Hydroxyethyl)thiamine diphosphate + Pyruvate => (S)-2-Acetolactate + H+ + Thiamine diphosphate  (cytosol)
   Genes: k141_52_25

31. Prenyl transferase (PREN)
   Farnesyl diphosphate + 4 Isopentenyl diphosphate => All-trans-Heptaprenyl diphosphate + 4 Diphosphate  (cytosol)
   Genes: k141_10_16

32. Thymidine kinase GTPThymidine (TMDK2)
   GTP + Thymidine => DTMP + GDP + H+  (cytosol)
   Genes: k141_58_161

33. Aromatic amino acid aminotransferase tyrosine (aratyr1)
   4-Methyl-2-oxopentanoate + L-Tyrosine <=> 3-(4-Hydroxyphenyl)pyruvate + L-Leucine  (cytosol)
   Genes: k141_63_20

34. Aromatic amino acid aminotransferase tyrosine (aratyr2)
   (S)-3-Methyl-2-oxopentanoate + L-Tyrosine <=> 3-(4-Hydroxyphenyl)pyruvate + L-Isoleucine  (cytosol)
   Genes: k141_63_20

35. Aromatic amino acid aminotransferase tyrosine (aratyr3)
   Phenylpyruvate + L-Tyrosine <=> 3-(4-Hydroxyphenyl)pyruvate + L-Phenylalanine  (cytosol)
   Genes: k141_63_20

36. Aromatic amino acid aminotransferase tyrosine (aratyr4)
   Indolepyruvate + L-Tyrosine <=> 3-(4-Hydroxyphenyl)pyruvate + L-Tryptophan  (cytosol)
   Genes: k141_63_20

37. Aromatic amino acid aminotransferase phenylalanine (araphe3)
   Indolepyruvate + L-Phenylalanine <=> Phenylpyruvate + L-Tryptophan  (cytosol)
   Genes: k141_63_20

38. Aromatic amino acid aminotransferase phenylalanine (araphe1)
   4-Methyl-2-oxopentanoate + L-Phenylalanine <=> L-Leucine + Phenylpyruvate  (cytosol)
   Genes: k141_63_20

39. Aromatic amino acid aminotransferase tryptophan (aratry1)
   4-Methyl-2-oxopentanoate + L-Tryptophan <=> Indolepyruvate + L-Leucine  (cytosol)
   Genes: k141_63_20

40. Aromatic amino acid aminotransferase tryptophan (aratry2)
   (S)-3-Methyl-2-oxopentanoate + L-Tryptophan <=> L-Isoleucine + Indolepyruvate  (cytosol)
   Genes: k141_63_20

41. Aromatic amino acid aminotransferase phenylalanine (araphe2)
   (S)-3-Methyl-2-oxopentanoate + L-Phenylalanine <=> L-Isoleucine + Phenylpyruvate  (cytosol)
   Genes: k141_63_20

42. L-phenylalanine oxidoreductase (decarboxylating) (PHEOR)
   O2 + L-Phenylalanine => CO2 + H2O + 2 Phenylacetamide  (cytosol)

43. Amidase (AMID2_1)
   H2O + 2 Phenylacetamide => H+ + Ammonia + Phenylacetic acid  (cytosol)
   Genes: k141_18_152

44. Anthranilate synthase (NH3) (ANSN)
   Chorismate + Ammonia => Anthranilate + H2O + Pyruvate  (cytosol)

Genes: k141_60_83, k141_52_25, k141_62_31, k141_62_30, k141_18_152, k141_55_61, k141_55_59, k141_25_161, k141_18_161, k141_29_22, k141_10_10, k141_36_63, k141_62_40, k141_58_23, k141_44_42, k141_44_41, k141_25_164, k141_10_71, k141_25_116, k141_18_49, k141_18_197, k141_18_198, k141_10_52, k141_39_90, k141_18_188, k141_25_109, k141_10_16, k141_58_161, k141_63_20